Cardiolipin Biosynthesis CL(22:5(4Z,7Z,10Z,13Z,16Z)/18:2(9Z,12Z)/18:1(9Z)/14:0) (SMP0243284)

Organism: Homo sapiens
Category: Metabolite Pathway / Metabolic

Description:
Cardiolipin (CL) is an important component of the inner mitochondrial membrane where it constitutes about 20% of the total lipid composition. It is essential for the optimal function of numerous enzymes that are involved in mitochondrial energy metabolism (Wikipedia). Cardiolipin biosynthesis occurs mainly in the mitochondria, but there also exists an alternative synthesis route for CDP-diacylglycerol that takes place in the endoplasmic reticulum. This second route may supplement this pathway. All membrane-localized enzymes are coloured dark green in the image. First, dihydroxyacetone phosphate (or glycerone phosphate) from glycolysis is used by the cytosolic enzyme glycerol-3-phosphate dehydrogenase [NAD(+)] to synthesize sn-glycerol 3-phosphate. Second, the mitochondrial outer membrane enzyme glycerol-3-phosphate acyltransferase esterifies an acyl-group to the sn-1 position of sn-glycerol 3-phosphate to form 1-acyl-sn-glycerol 3-phosphate (lysophosphatidic acid or LPA). Third, the enzyme 1-acyl-sn-glycerol-3-phosphate acyltransferase converts LPA into phosphatidic acid (PA or 1,2-diacyl-sn-glycerol 3-phosphate) by esterifying an acyl-group to the sn-2 position of the glycerol backbone. PA is then transferred to the inner mitochondrial membrane to continue cardiolipin synthesis. Fourth, magnesium-dependent phosphatidate cytidylyltransferase catalyzes the conversion of PA into CDP-diacylglycerol. Fifth, CDP-diacylglycerol--glycerol-3-phosphate 3-phosphatidyltransferase synthesizes phosphatidylglycerophosphate (PGP). Sixth, phosphatidylglycerophosphatase and protein-tyrosine phosphatase dephosphorylates PGP to form phosphatidylglycerol (PG). Last, cardiolipin synthase catalyzes the synthesis of cardiolipin by transferring a phosphatidyl group from a second CDP-diacylglycerol to PG. It requires a divalent metal cation cofactor.

Reactions among these elements:
1. Dihydroxyacetone phosphate + NADH => Glycerol 3-phosphate + NAD; catalysed by Glycerol-3-phosphate dehydrogenase [NAD(+)], cytoplasmic (GPD1)
2. Osbondoyl-CoA + Glycerol 3-phosphate => Coenzyme A + LysoPA(22:5(4Z,7Z,10Z,13Z,16Z)/0:0); catalysed by Glycerol-3-phosphate acyltransferase (GPAM)
3. LysoPA(22:5(4Z,7Z,10Z,13Z,16Z)/0:0) + Linoleoyl-CoA => PA(22:5(4Z,7Z,10Z,13Z,16Z)/18:2(9Z,12Z)) + Coenzyme A; catalysed by 1-Acyl-sn-glycerol-3-phosphate acyltransferase epsilon (AGPAT5)
4. Cytidine triphosphate + PA(22:5(4Z,7Z,10Z,13Z,16Z)/18:2(9Z,12Z)) => Pyrophosphate + CDP-DG(22:5(4Z,7Z,10Z,13Z,16Z)/18:2(9Z,12Z)); catalysed by Phosphatidate cytidylyltransferase 2 (CDS2)
5. CDP-DG(22:5(4Z,7Z,10Z,13Z,16Z)/18:2(9Z,12Z)) + Glycerol 3-phosphate => PGP(22:5(4Z,7Z,10Z,13Z,16Z)/18:2(9Z,12Z)) + Cytidine monophosphate; catalysed by CDP-diacylglycerol--glycerol-3-phosphate 3-phosphatidyltransferase, mitochondrial (PGS1)

Proteins:
Glycerol-3-phosphate dehydrogenase [NAD(+)], cytoplasmic (GPD1, P21695); 1-Acyl-sn-glycerol-3-phosphate acyltransferase epsilon (AGPAT5, Q9NUQ2); Phosphatidate cytidylyltransferase 2 (CDS2, O95674); CDP-diacylglycerol--glycerol-3-phosphate 3-phosphatidyltransferase, mitochondrial (PGS1, Q32NB8); Phosphatidylglycerophosphatase and protein-tyrosine phosphatase 1 (PTPMT1, Q8WUK0); Cardiolipin synthase (CRLS1, Q9UJA2); Glycerol-3-phosphate acyltransferase

Genes in the diagram:
GPAM

Metabolites:
CDP-DG(18:1(9Z)/14:0); CDP-DG(22:5(4Z,7Z,10Z,13Z,16Z)/18:2(9Z,12Z)); Coenzyme A; Cytidine monophosphate; Cytidine triphosphate; Dihydroxyacetone phosphate; Glycerol 3-phosphate; Hydrogen Ion; Linoleoyl-CoA; LysoPA(22:5(4Z,7Z,10Z,13Z,16Z)/0:0); NAD; NADH; Osbondoyl-CoA; PA(22:5(4Z,7Z,10Z,13Z,16Z)/18:2(9Z,12Z)); PG(16:0/16:0); PGP(22:5(4Z,7Z,10Z,13Z,16Z)/18:2(9Z,12Z)); Phosphate; Pyrophosphate; Water

References:
PMID 16678169, PMID 21173190, PMID 22409430, PMID 18238778, PMID 24549054, PMID 7772607, PMID 14702039, PMID 17974005